Cardiolipin Biosynthesis CL(10:0/i-18:0/18:2(9Z,11Z)/i-19:0) (PW183764)

Organism: Homo sapiens
Category: Metabolic

Summary
Cardiolipin (CL) is an important component of the inner mitochondrial membrane where it constitutes about 20% of the total lipid composition. It is essential for the optimal function of numerous enzymes that are involved in mitochondrial energy metabolism (Wikipedia). Cardiolipin biosynthesis occurs mainly in the mitochondria, but there also exists an alternative synthesis route for CDP-diacylglycerol that takes place in the endoplasmic reticulum. This second route may supplement this pathway. All membrane-localized enzymes are coloured dark green in the image. First, dihydroxyacetone phosphate (or glycerone phosphate) from glycolysis is used by the cytosolic enzyme glycerol-3-phosphate dehydrogenase [NAD(+)] to synthesize sn-glycerol 3-phosphate. Second, the mitochondrial outer membrane enzyme glycerol-3-phosphate acyltransferase esterifies an acyl-group to the sn-1 position of sn-glycerol 3-phosphate to form 1-acyl-sn-glycerol 3-phosphate (lysophosphatidic acid or LPA). Third, the enzyme 1-acyl-sn-glycerol-3-phosphate acyltransferase converts LPA into phosphatidic acid (PA or 1,2-diacyl-sn-glycerol 3-phosphate) by esterifying an acyl-group to the sn-2 position of the glycerol backbone. PA is then transferred to the inner mitochondrial membrane to continue cardiolipin synthesis. Fourth, magnesium-dependent phosphatidate cytidylyltransferase catalyzes the conversion of PA into CDP-diacylglycerol. Fifth, CDP-diacylglycerol--glycerol-3-phosphate 3-phosphatidyltransferase synthesizes phosphatidylglycerophosphate (PGP). Sixth, phosphatidylglycerophosphatase and protein-tyrosine phosphatase dephosphorylates PGP to form phosphatidylglycerol (PG). Last, cardiolipin synthase catalyzes the synthesis of cardiolipin by transferring a phosphatidyl group from a second CDP-diacylglycerol to PG. It requires a divalent metal cation cofactor.

Proteins
Glycerol-3-phosphate dehydrogenase [NAD(+)], cytoplasmic (GPD1, P21695); 1-Acyl-sn-glycerol-3-phosphate acyltransferase epsilon (AGPAT5, Q9NUQ2); Phosphatidate cytidylyltransferase 2 (CDS2, O95674); CDP-diacylglycerol--glycerol-3-phosphate 3-phosphatidyltransferase, mitochondrial (PGS1, Q32NB8); Phosphatidylglycerophosphatase and protein-tyrosine phosphatase 1 (PTPMT1, Q8WUK0); Cardiolipin synthase (CRLS1, Q9UJA2); Glycerol-3-phosphate acyltransferase

Genes in the diagram
GPAM

Metabolites
CDP-DG(18:2(9Z,11Z)/i-19:0); Coenzyme A; Cytidine monophosphate; Cytidine triphosphate; Decanoyl-CoA; Dihydroxyacetone phosphate; Glycerol 3-phosphate; Hydrogen Ion; Isooctadecanoyl-CoA; LysoPA(10:0/0:0); NAD; NADH; PA(10:0/i-18:0); PG(16:0/16:0); Phosphate; Pyrophosphate; Water

Reactions among these elements
1. Dihydroxyacetone phosphate + NADH => Glycerol 3-phosphate + NAD; catalyst: Glycerol-3-phosphate dehydrogenase [NAD(+)], cytoplasmic (GPD1)
2. Decanoyl-CoA + Glycerol 3-phosphate => Coenzyme A + LysoPA(10:0/0:0); catalyst: Glycerol-3-phosphate acyltransferase (GPAM), glycerol-3-phosphate acyltransferase
3. LysoPA(10:0/0:0) + Isooctadecanoyl-CoA => Coenzyme A + PA(10:0/i-18:0); catalyst: 1-Acyl-sn-glycerol-3-phosphate acyltransferase epsilon

References
PMID 16678169, PMID 21173190, PMID 22409430, PMID 18238778, PMID 16460752